Cardiolipin Biosynthesis CL(16:0/20:0/20:0/22:0) (SMP0098627, PW099650)

Organism: Drosophila melanogaster
Category: Metabolic

Summary
Cardiolipin (CL) is an important component of the inner mitochondrial membrane where it constitutes about 20% of the total lipid composition. It is essential for the optimal function of numerous enzymes that are involved in mitochondrial energy metabolism (Wikipedia). Cardiolipin biosynthesis occurs mainly in the mitochondria, but there also exists an alternative synthesis route for CDP-diacylglycerol that takes place in the endoplasmic reticulum. This second route may supplement this pathway. All membrane-localized enzymes are coloured dark green in the image. First, dihydroxyacetone phosphate (or glycerone phosphate) from glycolysis is used by the cytosolic enzyme glycerol-3-phosphate dehydrogenase [NAD(+)] to synthesize sn-glycerol 3-phosphate. Second, the mitochondrial outer membrane enzyme glycerol-3-phosphate acyltransferase esterifies an acyl-group to the sn-1 position of sn-glycerol 3-phosphate to form 1-acyl-sn-glycerol 3-phosphate (lysophosphatidic acid or LPA). Third, the enzyme 1-acyl-sn-glycerol-3-phosphate acyltransferase converts LPA into phosphatidic acid (PA or 1,2-diacyl-sn-glycerol 3-phosphate) by esterifying an acyl-group to the sn-2 position of the glycerol backbone. PA is then transferred to the inner mitochondrial membrane to continue cardiolipin synthesis. Fourth, magnesium-dependent phosphatidate cytidylyltransferase catalyzes the conversion of PA into CDP-diacylglycerol. Fifth, CDP-diacylglycerol--glycerol-3-phosphate 3-phosphatidyltransferase synthesizes phosphatidylglycerophosphate (PGP). Sixth, phosphatidylglycerophosphatase and protein-tyrosine phosphatase dephosphorylates PGP to form phosphatidylglycerol (PG). Last, cardiolipin synthase catalyzes the synthesis of cardiolipin by transferring a phosphatidyl group from a second CDP-diacylglycerol to PG. It requires a divalent metal cation cofactor.

Proteins
Phosphatidate cytidylyltransferase (CdsA-RA, B6IDT4); BcDNA.GH07066 (mino, Q9Y137); 1-acyl-sn-glycerol-3-phosphate acyltransferase (Agpat1, Q9VYJ4); Glycerol-3-phosphate dehydrogenase [NAD(+)], cytoplasmic (Gpdh, Q9VML0); CDP-diacylglycerol--glycerol-3-phosphate 3-phosphatidyltransferase (PL D, Q9VE36); Phosphatidylglycerophosphatase and protein-tyrosine phosphatase 1 (PTPMT1, Q9VCI6); Probable cardiolipin synthase (CMP-forming) (CLS, Q9VBN4)

Metabolites
CDP-DG(16:0/20:0); CDP-DG(20:0/22:0); CL(16:0/20:0/20:0/22:0); Coenzyme A; Cytidine monophosphate; Cytidine triphosphate; Dihydroxyacetone phosphate; Eicosanoyl-CoA; Glycerol 3-phosphate; Hydrogen Ion; LPA(16:0/0:0); NAD; NADH; PA(16:0/20:0); PG(16:0/20:0); PGP(16:0/20:0); Palmityl-CoA; Phosphate; Pyrophosphate; Water

Reactions
1. NADH + Dihydroxyacetone phosphate + Hydrogen Ion => NAD + Glycerol 3-phosphate; catalyst: Glycerol-3-phosphate dehydrogenase [NAD(+)], cytoplasmic (Gpdh)
2. Palmityl-CoA + Glycerol 3-phosphate => Coenzyme A + LPA(16:0/0:0); catalyst: BcDNA.GH07066 (mino)
3. Eicosanoyl-CoA + LPA(16:0/0:0) => Coenzyme A + PA(16:0/20:0); catalyst: 1-acyl-sn-glycerol-3-phosphate acyltransferase (Agpat1)
4. Transport: PA(16:0/20:0) [Mitochondrial Outer Membrane] => PA(16:0/20:0) [Mitochondrial Inner Membrane]
5. Cytidine triphosphate + PA(16:0/20:0) => CDP-DG(16:0/20:0) + Pyrophosphate; catalyst: Phosphatidate cytidylyltransferase (CdsA-RA); EC 2.7.7.41
6. CDP-DG(16:0/20:0) + Glycerol 3-phosphate => PGP(16:0/20:0) + Cytidine monophosphate; catalyst: CDP-diacylglycerol--glycerol-3-phosphate 3-phosphatidyltransferase (PL D); EC 2.7.8.5
7. PGP(16:0/20:0) + Water => PG(16:0/20:0) + Phosphate; catalyst: Phosphatidylglycerophosphatase and protein-tyrosine phosphatase 1 (PTPMT1)
8. PG(16:0/20:0) + CDP-DG(20:0/22:0) => Cytidine monophosphate + CL(16:0/20:0/20:0/22:0); catalyst: Probable cardiolipin synthase (CMP-forming) (CLS)

Linked pathways
Glycolysis via Dihydroxyacetone phosphate